Oxidative Phosphorylation in an organism or community that the file does not name
Subsystem of SRR9274781.asm1 (Gibbons-Lab/2021_microbiome_course_data), a genome-scale metabolic model of an organism or community that the file does not name. It holds 25 reactions and 33 genes.
The model file names no subsystems; reactions are grouped by the subsystem or pathway that their identifiers have in BiGG, VMH, KEGG or MetaCyc, so a group may be only a fragment of its pathway.

reaction | equation | compartment | EC | gene rule | PMID
ATP synthase (four protons for one ATP) (periplasm) | ADP [cytosol] + 4 H+ [periplasm] + Phosphate [cytosol] <=> ATP [cytosol] + H2O [cytosol] + 3 H+ [cytosol] | several | 3.6.3.14 | k141_858_47 or (k141_858_40 and k141_858_47 and k141_858_48) or (k141_858_40 and k141_858_43 and k141_858_47 and k141_858_48) | -
Calcium transport via ABC system | ATP [cytosol] + Calcium [extracellular space] + H2O [cytosol] => ADP [cytosol] + Calcium [cytosol] + H+ [cytosol] + Phosphate [cytosol] | several | 3.6.3.8 | k141_2433_3 | -
Cytochrome oxidase bd (ubiquinol-8: 2 protons) | 2 H+ [cytosol] + 0.5 O2 [cytosol] + Ubiquinol-8 [cytosol] => H2O [cytosol] + 2 H+ [extracellular space] + Ubiquinone-8 [cytosol] | several | - | k141_2995_36 or k141_3701_180 | -
Cytochrome oxidase bd (ubiquinol-8: 2 protons) (periplasm) | 2 H+ [cytosol] + 0.5 O2 [cytosol] + Ubiquinol-8 [cytosol] => H2O [cytosol] + 2 H+ [periplasm] + Ubiquinone-8 [cytosol] | several | - | k141_3701_180 | -
Hydrogenase (ubiquinone-8: 2 protons) (periplasm) | Hydrogen [cytosol] + 2 H+ [cytosol] + Ubiquinone-8 [cytosol] => 2 H+ [periplasm] + Ubiquinol-8 [cytosol] | several | - | k141_3257_86 | -
L-Lactate dehydrogenase (ubiquinone) | L-Lactate + Ubiquinone-8 => Pyruvate + Ubiquinol-8 | cytosol | 1.1.2.3 | k141_3701_192 | -
NADH dehydrogenase (ubiquinone-8 & 3 protons) (periplasm) | 4 H+ [cytosol] + Nicotinamide adenine dinucleotide - reduced [cytosol] + Ubiquinone-8 [cytosol] => 3 H+ [periplasm] + Nicotinamide adenine dinucleotide [cytosol] + Ubiquinol-8 [cytosol] | several | 1.6.5.3 | (k141_3257_78 and k141_3257_80 and k141_3257_81 and k141_3257_82 and k141_3257_84 and k141_3257_85 and k141_3257_86 and k141_3257_87) or (k141_3257_78 and k141_3257_80 and k141_3257_81 and k141_3257_83 and k141_3257_84 and k141_3257_85 and k141_3257_86 and k141_3257_87) or (k141_3257_78 and k141_3257_80 and k141_3257_81 and k141_3257_82 and k141_3257_83 and k141_3257_84 and k141_3257_85 and k141_3257_86 and k141_3257_87) | -
NADH dehydrogenase (demethylmenaquinone-8 & 3 protons) (periplasm) | 2-Demethylmenaquinone 8 [cytosol] + 4 H+ [cytosol] + Nicotinamide adenine dinucleotide - reduced [cytosol] => 2-Demethylmenaquinol 8 [cytosol] + 3 H+ [periplasm] + Nicotinamide adenine dinucleotide [cytosol] | several | 1.6.5.3 | (k141_3257_78 and k141_3257_80 and k141_3257_81 and k141_3257_82 and k141_3257_84 and k141_3257_85 and k141_3257_86 and k141_3257_87) or (k141_3257_78 and k141_3257_80 and k141_3257_81 and k141_3257_82 and k141_3257_83 and k141_3257_84 and k141_3257_85 and k141_3257_86 and k141_3257_87) | -
NADH dehydrogenase (ubiquinone-8 ) | H+ + Nicotinamide adenine dinucleotide - reduced + Ubiquinone-8 => Nicotinamide adenine dinucleotide + Ubiquinol-8 | cytosol | - | k141_2684_23 or k141_3257_78 or (k141_3257_78 and k141_3257_80 and k141_3257_81 and k141_3257_82 and k141_3257_83 and k141_3257_84 and k141_3257_85 and k141_3257_86) | -
NADH dehydrogenase (demethylmenaquinone-8 & 0 protons) | 2-Demethylmenaquinone 8 + H+ + Nicotinamide adenine dinucleotide - reduced => 2-Demethylmenaquinol 8 + Nicotinamide adenine dinucleotide | cytosol | - | (k141_3257_79 and k141_3257_80 and k141_3257_84 and k141_3257_85 and k141_3257_86 and k141_3257_87) or (k141_3257_78 and k141_3257_80 and k141_3257_81 and k141_3257_82 and k141_3257_83 and k141_3257_84 and k141_3257_85 and k141_3257_86) | -
NADPH Quinone Reductase (Ubiquinone-8) | H+ + Nicotinamide adenine dinucleotide phosphate - reduced + Ubiquinone-8 => Nicotinamide adenine dinucleotide phosphate + Ubiquinol-8 | cytosol | - | k141_2684_23 | -
NAD transhydrogenase | Nicotinamide adenine dinucleotide + Nicotinamide adenine dinucleotide phosphate - reduced => Nicotinamide adenine dinucleotide - reduced + Nicotinamide adenine dinucleotide phosphate | cytosol | 1.6.1.1, 1.6.1.2, 1.6.1.3 | k141_2651_36 or k141_971_1 | -
Nitrite Reductase (NADH) | 5 H+ + 3 Nicotinamide adenine dinucleotide - reduced + Nitrite => 2 H2O + 3 Nicotinamide adenine dinucleotide + Ammonium | cytosol | 1.7.1.15, 1.7.1.4 | k141_1855_132 | -
Polyphosphate kinase | ATP + Phosphate => ADP + Diphosphate | cytosol | - | k141_675_30 or k141_858_37 | -
Polyphosphate kinase | ATP + Diphosphate => ADP + Inorganic triphosphate | cytosol | - | k141_675_30 or k141_858_37 | -
Succinate dehyrdogenase | Flavin adenine dinucleotide reduced + Ubiquinone-8 => Flavin adenine dinucleotide oxidized + Ubiquinol-8 | cytosol | - | k141_675_60 | -
Succinate dehydrogenase (irreversible) | Ubiquinone-8 + Succinate => Fumarate + Ubiquinol-8 | cytosol | - | k141_2433_65 | -
NAD(P) transhydrogenase (periplasm) | 2 H+ [periplasm] + Nicotinamide adenine dinucleotide - reduced [cytosol] + Nicotinamide adenine dinucleotide phosphate [cytosol] => 2 H+ [cytosol] + Nicotinamide adenine dinucleotide [cytosol] + Nicotinamide adenine dinucleotide phosphate - reduced [cytosol] | several | 1.6.1.1 | k141_2651_36 | -
Thioredoxin reductase (NADPH) | H+ + Nicotinamide adenine dinucleotide phosphate - reduced + Oxidized thioredoxin => Nicotinamide adenine dinucleotide phosphate + Reduced thioredoxin | cytosol | 1.6.4.5, 1.8.1.9 | k141_1214_3 or k141_1855_29 or k141_3257_207 or k141_3449_63 or k141_3942_8 or (k141_1214_3 and k141_3942_8) or (k141_1855_29 and k141_3942_8) | -
Cytochrome oxidase bd (menaquinol-8: 2 protons) (periplasm) | 2 H+ [cytosol] + Menaquinol 8 [cytosol] + 0.5 O2 [cytosol] => H2O [cytosol] + 2 H+ [periplasm] + Menaquinone 8 [cytosol] | several | - | k141_3701_180 or (k141_203_61 and k141_2995_36 and k141_3701_180) | -
L-Lactate dehydrogenase (menaquinone) | L-Lactate + Menaquinone 8 => Menaquinol 8 + Pyruvate | cytosol | 1.1.2.3 | k141_3701_192 | -
Quinol monooxygenase (menaquinol 8) | Menaquinol 8 + 2 O2 => 2 H+ + Menaquinone 8 + 2 Superoxide anion | cytosol | - | - | -
NADH dehydrogenase (menaquinone-8 & 0 protons) | H+ + Menaquinone 8 + Nicotinamide adenine dinucleotide - reduced => Menaquinol 8 + Nicotinamide adenine dinucleotide | cytosol | - | (k141_3257_79 and k141_3257_80 and k141_3257_84 and k141_3257_85 and k141_3257_86 and k141_3257_87) or (k141_3257_78 and k141_3257_80 and k141_3257_81 and k141_3257_82 and k141_3257_83 and k141_3257_84 and k141_3257_85 and k141_3257_86) | -
NADH dehydrogenase (menaquinone-8 & 3 protons) (periplasm) | 4 H+ [cytosol] + Menaquinone 8 [cytosol] + Nicotinamide adenine dinucleotide - reduced [cytosol] => 3 H+ [periplasm] + Menaquinol 8 [cytosol] + Nicotinamide adenine dinucleotide [cytosol] | several | 1.6.5.3 | (k141_3257_78 and k141_3257_80 and k141_3257_81 and k141_3257_82 and k141_3257_84 and k141_3257_85 and k141_3257_86 and k141_3257_87) or (k141_3257_78 and k141_3257_80 and k141_3257_81 and k141_3257_82 and k141_3257_83 and k141_3257_84 and k141_3257_85 and k141_3257_86 and k141_3257_87) | -
NADPH Quinone Reductase (Menaquinone-8) | H+ + Menaquinone 8 + Nicotinamide adenine dinucleotide phosphate - reduced => Menaquinol 8 + Nicotinamide adenine dinucleotide phosphate | cytosol | - | k141_485_35 | -

Genes: k141_858_47, k141_858_40, k141_858_48, k141_858_43, k141_2433_3, k141_2995_36, k141_3701_180, k141_203_61, k141_3257_86, k141_3701_192, k141_3257_79, k141_3257_80, k141_3257_84, k141_3257_85, k141_3257_87, k141_3257_78, k141_3257_81, k141_3257_82, k141_3257_83, k141_2684_23, k141_485_35, k141_2651_36, k141_971_1, k141_1855_132, k141_675_30, k141_858_37, k141_675_60, k141_2433_65, k141_1214_3, k141_1855_29, k141_3257_207, k141_3449_63, k141_3942_8